Cardiolipin Biosynthesis CL(i-15:0/23:0/23:0/25:0) (SMP0345170)

Organism: Mus musculus
Category: Metabolite Pathway / Metabolic

Reactions among these elements:
1. Dihydroxyacetone phosphate + NADH => Glycerol 3-phosphate + NAD; enzyme: Glycerol-3-phosphate dehydrogenase [NAD(+)], cytoplasmic (Gpd1)
2. Isopentadecanoyl-CoA + Glycerol 3-phosphate => Coenzyme A + LysoPA(i-15:0/0:0); enzyme: Glycerol-3-phosphate acyltransferase

Proteins:
Glycerol-3-phosphate dehydrogenase [NAD(+)], cytoplasmic (Gpd1, P13707); Glycerol-3-phosphate dehydrogenase [NAD(+)], cytoplasmic (Gpd1, Q5DTS5); 1-Acyl-sn-glycerol-3-phosphate acyltransferase epsilon (Agpat5, Q9D1E8); 1-acyl-sn-glycerol-3-phosphate acyltransferase epsilon (Agpat5, Q8CGN6); Phosphatidate cytidylyltransferase 2 (Cds2, Q99L43); Phosphatidate cytidylyltransferase 2 (Cds2, Q6NSU1); CDP-diacylglycerol--glycerol-3-phosphate 3-phosphatidyltransferase, mitochondrial (Pgs1, Q8BHF7); CDP-diacylglycerol--glycerol-3-phosphate 3-phosphatidyltransferase, mitochondrial (Pgs1, Q8R4R7); Phosphatidylglycerophosphatase and protein-tyrosine phosphatase 1 (Ptpmt1, Q66GT5); Phosphatidylglycerophosphatase and protein-tyrosine phosphatase 1 (Ptpmt1, Q9D622); Glycerol-3-phosphate acyltransferase; Cardiolipin synthase

Genes in the diagram:
Gpam, Crls1

Metabolites:
Coenzyme A; Cytidine monophosphate; Cytidine triphosphate; Dihydroxyacetone phosphate; Glycerol 3-phosphate; Hydrogen Ion; Isopentadecanoyl-CoA; LysoPA(i-15:0/0:0); NAD; NADH; PG(16:0/16:0); Phosphate; Pyrophosphate; Water

Summary:
Cardiolipin (CL) is an important component of the inner mitochondrial membrane where it constitutes about 20% of the total lipid composition. It is essential for the optimal function of numerous enzymes that are involved in mitochondrial energy metabolism (Wikipedia). Cardiolipin biosynthesis occurs mainly in the mitochondria, but there also exists an alternative synthesis route for CDP-diacylglycerol that takes place in the endoplasmic reticulum. This second route may supplement this pathway. All membrane-localized enzymes are coloured dark green in the image. First, dihydroxyacetone phosphate (or glycerone phosphate) from glycolysis is used by the cytosolic enzyme glycerol-3-phosphate dehydrogenase [NAD(+)] to synthesize sn-glycerol 3-phosphate. Second, the mitochondrial outer membrane enzyme glycerol-3-phosphate acyltransferase esterifies an acyl-group to the sn-1 position of sn-glycerol 3-phosphate to form 1-acyl-sn-glycerol 3-phosphate (lysophosphatidic acid or LPA). Third, the enzyme 1-acyl-sn-glycerol-3-phosphate acyltransferase converts LPA into phosphatidic acid (PA or 1,2-diacyl-sn-glycerol 3-phosphate) by esterifying an acyl-group to the sn-2 position of the glycerol backbone. PA is then transferred to the inner mitochondrial membrane to continue cardiolipin synthesis. Fourth, magnesium-dependent phosphatidate cytidylyltransferase catalyzes the conversion of PA into CDP-diacylglycerol. Fifth, CDP-diacylglycerol--glycerol-3-phosphate 3-phosphatidyltransferase synthesizes phosphatidylglycerophosphate (PGP). Sixth, phosphatidylglycerophosphatase and protein-tyrosine phosphatase dephosphorylates PGP to form phosphatidylglycerol (PG). Last, cardiolipin synthase catalyzes the synthesis of cardiolipin by transferring a phosphatidyl group from a second CDP-diacylglycerol to PG. It requires a divalent metal cation cofactor.

References:
PMID 3027100, PMID 3755721, PMID 3015943, PMID 1721057, PMID 16682971, PMID 16141072